Squalene and cholesterol synthesis in Streptococcus agalactiae LMG 15081
Subsystem of AGORA2 Streptococcus agalactiae LMG 15081, a genome-scale metabolic model of Streptococcus agalactiae LMG 15081, version 2.01. It holds 7 reactions and 14 genes.

1. (2E,6E)-farnesyl-diphosphate diphosphate-lyase(alpha-farnesene-forming) (FDPDPL)
   Farnesyl diphosphate ⇌ alpha-Farnesene + Diphosphate  (cytosol)
   Genes: SAG0081_RS113290 or WP_001269901.1

2. Hydroxymethylglutaryl CoA reductase (ir) (HMGCOARxi), EC 1.1.1.88
   2 proton + Hydroxymethylglutaryl-CoA + 2 Nicotinamide adenine dinucleotide - reduced → Coenzyme A + (R)-mevalonate + 2 Nicotinamide adenine dinucleotide  (cytosol)
   Genes: SAG0081_RS113595

3. Mevalonate Kinase (ATP) Cytosol (MEVK1c)
   ATP + (R)-mevalonate → (R)-5-phosphonatomevalonate(3-) + ADP + proton  (cytosol)
   Genes: (WP_000659719.1 or SAG0081_RS113550) or (WP_017646443.1 or SAG0081_RS111900)

4. Phosphomevalonate Kinase, Cytosol (PMEVKc)
   (R)-5-phosphonatomevalonate(3-) + ATP → (R)-5-Diphosphomevalonate + ADP  (cytosol)
   Genes: SAG0081_RS113560 or WP_000241520.1

5. Diphosphomevalonate Decarboxylase, Cytosol (DPMVDc)
   (R)-5-Diphosphomevalonate + ATP → ADP + Carbon dioxide + Isopentenyl diphosphate + hydrogenphosphate  (cytosol)
   Genes: WP_000348826.1 or SAG0081_RS113555

6. Isopentenyl-Diphosphate D-Isomerase (IPDDI), EC 5.3.3.2
   Isopentenyl diphosphate ⇌ Dimethylallyl diphosphate  (cytosol)
   Genes: SAG0081_RS113565

7. Hydroxymethylglutaryl CoA synthase (HMGCOAS), EC 2.3.3.10
   Coenzyme A + proton + Hydroxymethylglutaryl-CoA ⇌ Acetoacetyl-CoA + Acetyl-CoA + Water  (cytosol)
   Genes: WP_000241699.1 or SAG0081_RS113600